One subsystem of 1739422.0 (lanl/friendlyNets), a genome-scale metabolic model of Streptococcus sp. HMSC065C01: 4 reactions and 2 genes.
The model file names no subsystems; reactions are grouped by the subsystem or pathway that their identifiers have in BiGG, VMH, KEGG or MetaCyc, so a group may be only a fragment of its pathway.

- UTP + Glucose-1-phosphate => PPi + UDP-glucose in the cytosol. UTP:alpha-D-glucose-1-phosphate uridylyltransferase (EC 2.7.7.9), encoded by WP_049491186.1.
- L-Lyxitol + NADP <=> L-Arabinose + NADPH + H+ in the cytosol. L-Arabitol:NADP+ 1-oxidoreductase (EC 1.1.1.21), encoded by WP_070594442.1.
- Pyruvate + Glycolaldehyde => 2-Dehydro-3-deoxy-D-xylonate in the cytosol. 2-dehydro-3-deoxy-D-pentonate glycolaldehyde-lyase (pyruvate-forming) (EC 4.1.2.28), no gene assigned.
- 2-Dehydro-3-deoxy-D-xylonate => 2,5-Dioxopentanoate + H2O in the cytosol. 2-dehydro-3-deoxy-D-arabinonate hydro-lyase (2,5-dioxopentanoate-forming) (EC 4.2.1.141), no gene assigned.

Genes: WP_049491186.1, WP_070594442.1

Subsystem: Pentose and glucuronate interconversions